One subsystem of bin8.mdl (vicru93/Community-scale-metabolic-modelling-in-AD), a genome-scale metabolic model of an organism or community that the file does not name: 31 reactions and 20 genes.
The model file names no subsystems; reactions are grouped by the subsystem or pathway that their identifiers have in BiGG, VMH, KEGG or MetaCyc, so a group may be only a fragment of its pathway.

- (R)-3-Hydroxyoctanoyl-[acyl-carrier protein] <-> H2O + (2E)-Octenoyl-[acp] in the cytosol. (3R)-3-Hydroxybutanoyl-[acyl-carrier-protein] hydro-lyase (EC 4.2.1.59, 2.3.1.85, 4.2.1.61, 2.3.1.86, 4.2.1.58), encoded by bin8_SPAdes_re-assembly_contigs.fa_assembly.RAST.CDS.444. KEGG R04537; MetaNetX MNXR94888.
- NADH + H+ + (2E)-Octenoyl-[acp] -> NAD + Octanoyl-ACP in the cytosol. Octanoyl-[acyl-carrier protein]:malonyl-CoA C-acyltransferase(decarboxylating, oxoacyl- and enoyl-reducing) (EC 2.3.1.86, 1.3.1.9), encoded by bin8_SPAdes_re-assembly_contigs.fa_assembly.RAST.CDS.1560_mRNA and bin8_SPAdes_re-assembly_contigs.fa_assembly.RAST.CDS.1560. KEGG R04958; MetaNetX MNXR109249.
- Octanoyl-ACP + Malonyl-acyl-carrierprotein- -> CO2 + 3-oxodecanoyl-acp + ACP in the cytosol. Octanoyl-[acyl-carrier protein]:malonyl-[acyl-carrier-protein] C-acyltransferase (decarboxylating) (EC 2.3.1.41, 2.3.1.85, 2.3.1.180, 2.3.1.86, 2.3.1.179), encoded by (bin8_SPAdes_re-assembly_contigs.fa_assembly.RAST.CDS.1590 and bin8_SPAdes_re-assembly_contigs.fa_assembly.RAST.CDS.1590_mRNA) or (bin8_SPAdes_re-assembly_contigs.fa_assembly.RAST.CDS.185_mRNA and bin8_SPAdes_re-assembly_contigs.fa_assembly.RAST.CDS.1639 and bin8_SPAdes_re-assembly_contigs.fa_assembly.RAST.CDS.1639_mRNA and bin8_SPAdes_re-assembly_contigs.fa_assembly.RAST.CDS.185). KEGG R04960; MetaNetX MNXR109251.
- NADPH + H+ + 3-oxodecanoyl-acp -> NADP + (R)-3-Hydroxydecanoyl-[acyl-carrier protein] in the cytosol. (3R)-3-Hydroxydecanoyl-[acyl-carrier-protein]:NADP+ oxidoreductase (EC 2.3.1.86, 1.1.1.100, 2.3.1.85), no gene assigned. KEGG R04534; MetaNetX MNXR94941.
- (R)-3-Hydroxydecanoyl-[acyl-carrier protein] <-> H2O + H+ + (2E)-Decenoyl-[acp] in the cytosol. (3R)-3-Hydroxybutanoyl-[acyl-carrier-protein] hydro-lyase (EC 2.3.1.85, 4.2.1.61, 2.3.1.86, 4.2.1.58, 4.2.1.60), encoded by bin8_SPAdes_re-assembly_contigs.fa_assembly.RAST.CDS.444. KEGG R04535; MetaNetX MNXR94876.
- NADH + 2 H+ + (2E)-Decenoyl-[acp] -> NAD + Decanoyl-ACP in the cytosol. Decanoyl-[acyl-carrier protein]:malonyl-CoA C-acyltransferase(decarboxylating, oxoacyl- and enoyl-reducing) (EC 2.3.1.86, 1.3.1.9), encoded by bin8_SPAdes_re-assembly_contigs.fa_assembly.RAST.CDS.1560_mRNA and bin8_SPAdes_re-assembly_contigs.fa_assembly.RAST.CDS.1560. KEGG R04961; MetaNetX MNXR109252.
- Decanoyl-ACP + Malonyl-acyl-carrierprotein- -> CO2 + 3-oxododecanoyl-acp + ACP in the cytosol. Decanoyl-[acyl-carrier protein]:malonyl-[acyl-carrier-protein] C-acyltransferase (decarboxylating) (EC 2.3.1.41, 2.3.1.85, 2.3.1.180, 2.3.1.86, 2.3.1.179), encoded by (bin8_SPAdes_re-assembly_contigs.fa_assembly.RAST.CDS.1590 and bin8_SPAdes_re-assembly_contigs.fa_assembly.RAST.CDS.1590_mRNA) or (bin8_SPAdes_re-assembly_contigs.fa_assembly.RAST.CDS.185_mRNA and bin8_SPAdes_re-assembly_contigs.fa_assembly.RAST.CDS.1639 and bin8_SPAdes_re-assembly_contigs.fa_assembly.RAST.CDS.1639_mRNA and bin8_SPAdes_re-assembly_contigs.fa_assembly.RAST.CDS.185). KEGG R04963; MetaNetX MNXR109254.
- NADPH + 3-oxododecanoyl-acp -> NADP + D-3-Hydroxydodecanoyl-[acp] in the cytosol. (3R)-3-Hydroxydodecanoyl-[acyl-carrier-protein]:NADP+ oxidoreductase (EC 2.3.1.86, 1.1.1.100, 2.3.1.85), no gene assigned. KEGG R04964; MetaNetX MNXR122850, MNXR94942.
- D-3-Hydroxydodecanoyl-[acp] <-> H2O + (2E)-Dodecenoyl-[acp] in the cytosol. (3R)-3-Hydroxybutanoyl-[acyl-carrier-protein] hydro-lyase (EC 4.2.1.59, 2.3.1.85, 4.2.1.61, 2.3.1.86, 4.2.1.58, 4.2.1.60), encoded by bin8_SPAdes_re-assembly_contigs.fa_assembly.RAST.CDS.444. KEGG R04965; MetaNetX MNXR122851, MNXR94877.
- NADH + 2 H+ + (2E)-Dodecenoyl-[acp] -> NAD + Dodecanoyl-ACP in the cytosol. Dodecanoyl-[acyl-carrier protein]:malonyl-CoA C-acyltransferase(decarboxylating, oxoacyl- and enoyl-reducing) (EC 2.3.1.86, 1.3.1.9), encoded by bin8_SPAdes_re-assembly_contigs.fa_assembly.RAST.CDS.1560_mRNA and bin8_SPAdes_re-assembly_contigs.fa_assembly.RAST.CDS.1560. KEGG R04724; MetaNetX MNXR109080.
- Dodecanoyl-ACP + Malonyl-acyl-carrierprotein- -> CO2 + 3-oxotetradecanoyl-acp + ACP in the cytosol. dodecanoyl-[acyl-carrier-protein]:malonyl-[acyl-carrier-protein] C-acyltransferase (decarboxylating) (EC 2.3.1.41, 2.3.1.85, 2.3.1.180, 2.3.1.86, 2.3.1.179), encoded by (bin8_SPAdes_re-assembly_contigs.fa_assembly.RAST.CDS.1590 and bin8_SPAdes_re-assembly_contigs.fa_assembly.RAST.CDS.1590_mRNA) or (bin8_SPAdes_re-assembly_contigs.fa_assembly.RAST.CDS.185_mRNA and bin8_SPAdes_re-assembly_contigs.fa_assembly.RAST.CDS.1639 and bin8_SPAdes_re-assembly_contigs.fa_assembly.RAST.CDS.1639_mRNA and bin8_SPAdes_re-assembly_contigs.fa_assembly.RAST.CDS.185). KEGG R04726; MetaNetX MNXR109082.
- CoA + H+ + hexadecanoyl-acp <-> Palmitoyl-CoA + ACP in the cytosol. [Acyl-carrier-protein] acetyltransferase, encoded by bin8_SPAdes_re-assembly_contigs.fa_assembly.RAST.CDS.1426 and bin8_SPAdes_re-assembly_contigs.fa_assembly.RAST.CDS.1426_mRNA. KEGG R10700; MetaNetX MNXR114020.
- H+ + Malonyl-CoA + ACP <-> CoA + Malonyl-acyl-carrierprotein- in the cytosol. Malonyl-CoA:[acyl-carrier-protein] S-malonyltransferase (EC 2.3.1.86, 2.3.1.85, 2.3.1.39), encoded by bin8_SPAdes_re-assembly_contigs.fa_assembly.RAST.CDS.1426 and bin8_SPAdes_re-assembly_contigs.fa_assembly.RAST.CDS.1640 and bin8_SPAdes_re-assembly_contigs.fa_assembly.RAST.CDS.1640_mRNA and bin8_SPAdes_re-assembly_contigs.fa_assembly.RAST.CDS.1426_mRNA. Rhea 41795; KEGG R01626; MetaNetX MNXR101421.
- Butyryl-ACP + Malonyl-acyl-carrierprotein- -> CO2 + 3-Oxohexanoyl-[acp] + ACP in the cytosol. butyryl-[acyl-carrier protein]:malonyl-[acyl-carrier-protein] C-acyltransferase (decarboxylating) (EC 2.3.1.41, 2.3.1.85, 2.3.1.180, 2.3.1.86, 2.3.1.179), encoded by (bin8_SPAdes_re-assembly_contigs.fa_assembly.RAST.CDS.1590 and bin8_SPAdes_re-assembly_contigs.fa_assembly.RAST.CDS.1590_mRNA) or (bin8_SPAdes_re-assembly_contigs.fa_assembly.RAST.CDS.185_mRNA and bin8_SPAdes_re-assembly_contigs.fa_assembly.RAST.CDS.1639 and bin8_SPAdes_re-assembly_contigs.fa_assembly.RAST.CDS.1639_mRNA and bin8_SPAdes_re-assembly_contigs.fa_assembly.RAST.CDS.185). Rhea 42251; KEGG R04952; MetaNetX MNXR109245.
- Acetyl-CoA + ACP <-> CoA + Acetyl-ACP in the cytosol. acetyl-CoA:[acyl-carrier-protein] S-acetyltransferase (EC 2.3.1.85, 2.3.1.180, 2.3.1.86, 2.3.1.179, 2.3.1.38), encoded by bin8_SPAdes_re-assembly_contigs.fa_assembly.RAST.CDS.1640 and bin8_SPAdes_re-assembly_contigs.fa_assembly.RAST.CDS.1640_mRNA. KEGG R01624; MetaNetX MNXR95376.
- Malonyl-acyl-carrierprotein- + Acetyl-ACP -> CO2 + Acetoacetyl-ACP + ACP in the cytosol. Acyl-[acyl-carrier-protein]:malonyl-[acyl-carrier-protein] C-acyltransferase (decarboxylating) (EC 2.3.1.41, 2.3.1.85, 2.3.1.180, 2.3.1.86, 2.3.1.179), encoded by (bin8_SPAdes_re-assembly_contigs.fa_assembly.RAST.CDS.1590 and bin8_SPAdes_re-assembly_contigs.fa_assembly.RAST.CDS.1590_mRNA) or (bin8_SPAdes_re-assembly_contigs.fa_assembly.RAST.CDS.185_mRNA and bin8_SPAdes_re-assembly_contigs.fa_assembly.RAST.CDS.1639 and bin8_SPAdes_re-assembly_contigs.fa_assembly.RAST.CDS.1639_mRNA and bin8_SPAdes_re-assembly_contigs.fa_assembly.RAST.CDS.185). KEGG R04355; MetaNetX MNXR100912.
- 6 NADPH + 6 H+ + 3 Malonyl-acyl-carrierprotein- + Acetyl-ACP -> 3 H2O + 6 NADP + 3 CO2 + Octanoyl-ACP + 3 ACP in the cytosol. fatty acyl-ACP synthase (n-C8:0ACP), mitochondrial, lumped reaction, no gene assigned. MetaNetX MNXR136014.
- H+ + Hexanoyl-ACP + Malonyl-acyl-carrierprotein- -> CO2 + 3-oxooctanoyl-acp + ACP in the cytosol. hexanoyl-[acyl-carrier protein]:malonyl-[acyl-carrier-protein] C-acyltransferase (decarboxylating) (EC 2.3.1.41, 2.3.1.85, 2.3.1.180, 2.3.1.86, 2.3.1.179), encoded by (bin8_SPAdes_re-assembly_contigs.fa_assembly.RAST.CDS.1590 and bin8_SPAdes_re-assembly_contigs.fa_assembly.RAST.CDS.1590_mRNA) or (bin8_SPAdes_re-assembly_contigs.fa_assembly.RAST.CDS.185_mRNA and bin8_SPAdes_re-assembly_contigs.fa_assembly.RAST.CDS.1639 and bin8_SPAdes_re-assembly_contigs.fa_assembly.RAST.CDS.1639_mRNA and bin8_SPAdes_re-assembly_contigs.fa_assembly.RAST.CDS.185). KEGG R04957; MetaNetX MNXR109248.
- Acetyl-CoA + Malonyl-acyl-carrierprotein- -> CoA + CO2 + Acetoacetyl-ACP in the cytosol. FabH (EC 2.3.1.180), encoded by bin8_SPAdes_re-assembly_contigs.fa_assembly.RAST.CDS.1590. Rhea 12081, 12083; KEGG R10707; MetaNetX MNXR100913.
- Myristoyl-ACP + Malonyl-acyl-carrierprotein- -> CO2 + 3-oxohexadecanoyl-acp + ACP in the cytosol. Tetradecanoyl-[acyl-carrier protein]:malonyl-[acyl-carrier-protein] C-acyltransferase (decarboxylating) (EC 2.3.1.41, 2.3.1.85, 2.3.1.180, 2.3.1.86, 2.3.1.179), encoded by (bin8_SPAdes_re-assembly_contigs.fa_assembly.RAST.CDS.1590 and bin8_SPAdes_re-assembly_contigs.fa_assembly.RAST.CDS.1590_mRNA) or (bin8_SPAdes_re-assembly_contigs.fa_assembly.RAST.CDS.185_mRNA and bin8_SPAdes_re-assembly_contigs.fa_assembly.RAST.CDS.1639 and bin8_SPAdes_re-assembly_contigs.fa_assembly.RAST.CDS.1639_mRNA and bin8_SPAdes_re-assembly_contigs.fa_assembly.RAST.CDS.185). KEGG R04968; MetaNetX MNXR109257.
- (R)-3-Hydroxybutanoyl-[acyl-carrier protein] <-> H2O + But-2-enoyl-[acyl-carrier protein] in the cytosol. (3R)-3-Hydroxybutanoyl-[acyl-carrier-protein] hydro-lyase (EC 4.2.1.58), encoded by bin8_SPAdes_re-assembly_contigs.fa_assembly.RAST.CDS.444. KEGG R04428; MetaNetX MNXR94886.
- NADH + 2 H+ + But-2-enoyl-[acyl-carrier protein] -> NAD + Butyryl-ACP in the cytosol. Butyryl-[acyl-carrier protein]:malonyl-CoA C-acyltransferase(decarboxylating, oxoacyl- and enoyl-reducing) (EC 2.3.1.86, 1.3.1.9), encoded by bin8_SPAdes_re-assembly_contigs.fa_assembly.RAST.CDS.1560_mRNA and bin8_SPAdes_re-assembly_contigs.fa_assembly.RAST.CDS.1560. KEGG R04429; MetaNetX MNXR108883.
- HMA <-> H2O + (2E)-Tetradecenoyl-[acp] in the cytosol. (3R)-3-Hydroxypalmitoyl-[acyl-carrier-protein] hydro-lyase (EC 4.2.1.61, 2.3.1.86, 4.2.1.59, 2.3.1.85), encoded by bin8_SPAdes_re-assembly_contigs.fa_assembly.RAST.CDS.444. KEGG R04568; MetaNetX MNXR94879.
- NADH + 2 H+ + (2E)-Tetradecenoyl-[acp] -> NAD + Myristoyl-ACP in the cytosol. Tetradecanoyl-[acyl-carrier protein]:malonyl-CoA C-acyltransferase(decarboxylating, oxoacyl- and enoyl-reducing) (EC 2.3.1.86, 1.3.1.9), encoded by bin8_SPAdes_re-assembly_contigs.fa_assembly.RAST.CDS.1560_mRNA and bin8_SPAdes_re-assembly_contigs.fa_assembly.RAST.CDS.1560. KEGG R04966; MetaNetX MNXR109255.
- ATP + CoA + hexadecenoate -> PPi + AMP + Hexadecenoyl-CoA in the cytosol. fatty-acid--CoA ligase (hexadecenoate), peroxisomal, encoded by bin8_SPAdes_re-assembly_contigs.fa_assembly.RAST.CDS.1208 and bin8_SPAdes_re-assembly_contigs.fa_assembly.RAST.CDS.223 and bin8_SPAdes_re-assembly_contigs.fa_assembly.RAST.CDS.223_mRNA and bin8_SPAdes_re-assembly_contigs.fa_assembly.RAST.CDS.358_mRNA and bin8_SPAdes_re-assembly_contigs.fa_assembly.RAST.CDS.358 and bin8_SPAdes_re-assembly_contigs.fa_assembly.RAST.CDS.1208_mRNA. MetaNetX MNXR136034.
- D-3-Hydroxyhexanoyl-[acp] <-> H2O + (2E)-Hexenoyl-[acp] in the cytosol. (3R)-3-Hydroxybutanoyl-[acyl-carrier-protein] hydro-lyase (EC 2.3.1.86, 4.2.1.59, 2.3.1.85, 4.2.1.58), encoded by bin8_SPAdes_re-assembly_contigs.fa_assembly.RAST.CDS.444. KEGG R04954; MetaNetX MNXR94887, MNXR122848.
- NADH + H+ + (2E)-Hexenoyl-[acp] -> NAD + Hexanoyl-ACP in the cytosol. Hexanoyl-[acyl-carrier protein]:malonyl-CoA C-acyltransferase(decarboxylating, oxoacyl- and enoyl-reducing) (EC 2.3.1.86, 1.3.1.9), encoded by bin8_SPAdes_re-assembly_contigs.fa_assembly.RAST.CDS.1560_mRNA and bin8_SPAdes_re-assembly_contigs.fa_assembly.RAST.CDS.1560. KEGG R04955; MetaNetX MNXR109246.
- ATP + CoA + Palmitate -> PPi + AMP + H+ + Palmitoyl-CoA in the cytosol. Palmitate:CoA ligase (AMP-forming) (EC 6.2.1.3), encoded by bin8_SPAdes_re-assembly_contigs.fa_assembly.RAST.CDS.1208 and bin8_SPAdes_re-assembly_contigs.fa_assembly.RAST.CDS.223 and bin8_SPAdes_re-assembly_contigs.fa_assembly.RAST.CDS.223_mRNA and bin8_SPAdes_re-assembly_contigs.fa_assembly.RAST.CDS.358_mRNA and bin8_SPAdes_re-assembly_contigs.fa_assembly.RAST.CDS.358 and bin8_SPAdes_re-assembly_contigs.fa_assembly.RAST.CDS.1208_mRNA. Rhea 30754; KEGG R01280; MetaNetX MNXR99153.
- ATP + Acetyl-CoA + H2CO3 -> ADP + Phosphate + H+ + Malonyl-CoA in the cytosol. Acetyl-CoA:carbon-dioxide ligase (ADP-forming) (EC 6.4.1.2), encoded by bin8_SPAdes_re-assembly_contigs.fa_assembly.RAST.CDS.525. Rhea 11309, 11311; KEGG R00742; MetaNetX MNXR95219.
- R-3-hydroxypalmitoyl-acyl-carrierprotein- <-> H2O + (2E)-Hexadecenoyl-[acp] in the cytosol. (3R)-3-Hydroxypalmitoyl-[acyl-carrier-protein] hydro-lyase (EC 4.2.1.61, 2.3.1.86, 2.3.1.85), encoded by bin8_SPAdes_re-assembly_contigs.fa_assembly.RAST.CDS.444. KEGG R04544; MetaNetX MNXR94881.
- NADH + H+ + (2E)-Hexadecenoyl-[acp] -> NAD + hexadecanoyl-acp in the cytosol. Hexadecanoyl-[acyl-carrier protein]:malonyl-CoA C-acyltransferase(decarboxylating, oxoacyl- and enoyl-reducing) (EC 2.3.1.86, 1.3.1.9), encoded by bin8_SPAdes_re-assembly_contigs.fa_assembly.RAST.CDS.1560_mRNA and bin8_SPAdes_re-assembly_contigs.fa_assembly.RAST.CDS.1560. KEGG R04969; MetaNetX MNXR109258.

Genes: bin8_SPAdes_re-assembly_contigs.fa_assembly.RAST.CDS.444, bin8_SPAdes_re-assembly_contigs.fa_assembly.RAST.CDS.1590, bin8_SPAdes_re-assembly_contigs.fa_assembly.RAST.CDS.1590_mRNA, bin8_SPAdes_re-assembly_contigs.fa_assembly.RAST.CDS.185_mRNA, bin8_SPAdes_re-assembly_contigs.fa_assembly.RAST.CDS.1639, bin8_SPAdes_re-assembly_contigs.fa_assembly.RAST.CDS.1639_mRNA, bin8_SPAdes_re-assembly_contigs.fa_assembly.RAST.CDS.185, bin8_SPAdes_re-assembly_contigs.fa_assembly.RAST.CDS.1560_mRNA, bin8_SPAdes_re-assembly_contigs.fa_assembly.RAST.CDS.1560, bin8_SPAdes_re-assembly_contigs.fa_assembly.RAST.CDS.1426, bin8_SPAdes_re-assembly_contigs.fa_assembly.RAST.CDS.1426_mRNA, bin8_SPAdes_re-assembly_contigs.fa_assembly.RAST.CDS.1640, bin8_SPAdes_re-assembly_contigs.fa_assembly.RAST.CDS.1640_mRNA, bin8_SPAdes_re-assembly_contigs.fa_assembly.RAST.CDS.1208, bin8_SPAdes_re-assembly_contigs.fa_assembly.RAST.CDS.223, bin8_SPAdes_re-assembly_contigs.fa_assembly.RAST.CDS.223_mRNA, bin8_SPAdes_re-assembly_contigs.fa_assembly.RAST.CDS.358_mRNA, bin8_SPAdes_re-assembly_contigs.fa_assembly.RAST.CDS.358, bin8_SPAdes_re-assembly_contigs.fa_assembly.RAST.CDS.1208_mRNA, bin8_SPAdes_re-assembly_contigs.fa_assembly.RAST.CDS.525

Subsystem: Fatty acid biosynthesis